Reactions with no subsystem in Rahnella aquatilis (strain ATCC 33071 / DSM 4594 / JCM 1683 / NBRC 105701 / NCIMB 13365 / CIP 78.65)
Subsystem of Path2Models BMID000000140920, a genome-scale metabolic model of Rahnella aquatilis (strain ATCC 33071 / DSM 4594 / JCM 1683 / NBRC 105701 / NCIMB 13365 / CIP 78.65). It holds 21 reactions and 57 genes.

reaction | equation | compartment | EC | gene rule | PMID
MNXR56677_i: succinate:acceptor oxidoreductase | AH2 + fumarate(2-) <=> succinate(2-) + an oxidized electron acceptor | intracellular | 1.3.99.1 | Rahaq2_0437 or Rahaq2_0438 or Rahaq2_0439 or Rahaq2_0440 or Rahaq2_2415 or Rahaq2_3181 or Rahaq2_3182 or Rahaq2_3183 or Rahaq2_3184 or Rahaq2_4906 | -
MNXR15065_i: R02508 | H(+) + succinate(2-) + cystathionine <=> L-cysteine zwitterion + O-succinyl-L-homoserinate(1-) | intracellular | 2.5.1.48 | Rahaq2_4423 | -
MNXR15807_i: O3-acetyl-L-serine:thiosulfate 2-amino-2-carboxyethyltransferase (reducing, L-cysteine-forming) | H(+) + thioredoxin + trioxidosulfanidosulfate(1-) + O-acetyl-L-serine zwitterion <=> thioredoxin disulfide + acetate + L-cysteine zwitterion + HSO(3)(-) | intracellular | 2.5.1.47, 2.5.1.49, 4.2.99.8 | Rahaq2_1171 or Rahaq2_1177 or Rahaq2_3420 | -
MNXR1171_i: citrate oxaloacetate-lyase (forming acetate from the pro-S carboxymethyl group of citrate) | citrate <=> acetate + oxaloacetate | intracellular | 4.1.3.6 | Rahaq2_1661 or Rahaq2_1662 or Rahaq2_1663 or Rahaq2_3185 | -
MNXR4427_i: methanol:hydrogen-peroxide oxidoreductase | 2 H2O + formaldehyde <=> methanol + hydrogen peroxide | intracellular | 1.11.1.21, 1.11.1.6, 1.11.1.7 | Rahaq2_1355 or Rahaq2_4283 or Rahaq2_1928 | -
MNXR17316_i: R07462 | C15814 <=> C15815 | intracellular | 2.7.7.73 | Rahaq2_4237 | -
MNXR17319_i: R07465 | 2-iminoacetate + C15815 + L-tyrosine zwitterion <=> 4-methyl-5-(2-phosphonatooxyethyl)thiazole(2-) | intracellular | - | Rahaq2_4239 | -
MNXR17318_i: R07464 | 4-methyl-5-(2-phosphonatooxyethyl)thiazole(2-) <=> C15815 + 1-deoxy-D-xylulose 5-phosphate(2-) + L-tyrosine zwitterion | intracellular | - | Rahaq2_4239 or Rahaq2_4240 | -
MNXR14767_i: Cystathionine L-homocysteine-lyase (deaminating) | H2O + cystathionine <=> homocysteine zwitterion + NH4(+) + pyruvate | intracellular | 4.4.1.8 | Rahaq2_0666 or Rahaq2_1784 or Rahaq2_1972 or Rahaq2_2291 | -
MNXR56370_i: 2-Acetolactate pyruvate-lyase (carboxylating) | pyruvate + 2-Hydroxyethyl-ThPP <=> H(+) + 2-acetyllactate + Thiamine diphosphate | intracellular | 2.2.1.6 | Rahaq2_3837 or Rahaq2_3838 or Rahaq2_3961 or Rahaq2_4387 or Rahaq2_4388 | -
MNXR4132_i: pyruvate:NAD+ 2-oxidoreductase (CoA-acetylating) | CoA + pyruvate + NAD(+) <=> NADH(2-) + CO(2) + acetyl-CoA(4-) | intracellular | 1.2.1.-, 1.2.1.51, 1.2.4.1, 1.8.1.4, 2.3.1.12 | Rahaq2_1558 or Rahaq2_2085 or Rahaq2_3799 or Rahaq2_3800 or Rahaq2_3801 or Rahaq2_4289 | -
MNXR48676_i: Acetyl-CoA:carbon-dioxide ligase (ADP-forming) | acetyl-CoA(4-) + Carboxybiotin-carboxyl-carrier protein <=> malonyl-CoA(5-) + Holo-[carboxylase] | intracellular | 6.4.1.2 | Rahaq2_0942 or Rahaq2_1304 or Rahaq2_4122 or Rahaq2_4123 | -
MNXR48675_i: biotin-carboxyl-carrier-protein:carbon-dioxide ligase (ADP-forming) | ATP + bicarbonate + Holo-[carboxylase] <=> Carboxybiotin-carboxyl-carrier protein + ADP + phosphate | intracellular | 6.3.4.14 | Rahaq2_4123 or Rahaq2_0942 or Rahaq2_1304 or Rahaq2_4122 | -
MNXR595_i: 2-Oxoglutarate dehydrogenase complex | CoA + 2-oxoglutarate + NAD(+) <=> NADH(2-) + CO(2) + succinyl-CoA(5-) | intracellular | 1.2.1.52, 1.2.4.2, 1.8.1.4, 2.3.1.61 | Rahaq2_3179 or Rahaq2_3180 or Rahaq2_3799 | -
MNXR48458_i: 2-oxoglutarate:[dihydrolipoyllysine-residue succinyltransferase]-lipoyllysine 2-oxidoreductase (decarboxylating, acceptor-succinylating) | 2 H(+) + 2-oxoglutarate + Enzyme N6-(lipoyl)lysine <=> CO(2) + [Dihydrolipoyllysine-residue succinyltransferase] S-succinyldihydrolipoyllysine | intracellular | 1.2.4.2 | Rahaq2_3179 or Rahaq2_3180 or Rahaq2_3799 | -
MNXR55423_i: R09094 | H(+) + formate <=> CO(2) + H2 | intracellular | - | Rahaq2_0050 or Rahaq2_0051 or Rahaq2_0052 or Rahaq2_1226 or Rahaq2_5071 | -
MNXR5662_i: RXN-13158.c | NAD(+) + (2R,3S)-3-isopropylmalate(2-) <=> NADH(2-) + CO(2) + 4-methyl-2-oxopentanoate | intracellular | 1.1.1.85 | Rahaq2_3842 | -
MNXR2968_i: L-Histidinol:NAD+ oxidoreductase | 3 H(+) + 2 NADH(2-) + L-histidine zwitterion <=> L-histidinol(1+) + H2O + 2 NAD(+) | intracellular | 1.1.1.23 | Rahaq2_1842 or Rahaq2_2276 | -
MNXR30608_i: citrate hydroxymutase | isocitrate(3-) <=> citrate | intracellular | 4.2.1.3 | Rahaq2_2074 or Rahaq2_3786 | -
MNXR6217_i: 3-isopropylmalate dehydratase | (2S)-2-isopropylmalate(2-) <=> (2R,3S)-3-isopropylmalate(2-) | intracellular | 4.2.1.33 | Rahaq2_3843 or Rahaq2_3844 | -
BIOMASS_REACTION | glycine + L-tyrosine zwitterion + L-aspartate(1-) + L-lysinium(1+) + L-threonine zwitterion + L-isoleucine zwitterion + L-leucine zwitterion + L-valine zwitterion + L-argininium(1+) + L-asparagine zwitterion + glutamate(1-) + L-glutamine zwitterion + L-proline + L-histidine zwitterion + L-alanine zwitterion + L-serine + L-cysteine zwitterion + L-methionine zwitterion + L-phenylalanine + L-tryptophan zwitterion + AMP + GMP(3-) + CMP + UMP(2-) + dAMP + dGMP(2-) + dCMP(2-) + dTMP + glycogen + ATP => ADP + phosphate + biomass | biomass | - | - | -

Genes: Rahaq2_0437, Rahaq2_0438, Rahaq2_0439, Rahaq2_0440, Rahaq2_2415, Rahaq2_3181, Rahaq2_3182, Rahaq2_3183, Rahaq2_3184, Rahaq2_4906, Rahaq2_1661, Rahaq2_1662, Rahaq2_1663, Rahaq2_3185, Rahaq2_4123, Rahaq2_0942, Rahaq2_1304, Rahaq2_4122, Rahaq2_1171, Rahaq2_1177, Rahaq2_3420, Rahaq2_3837, Rahaq2_3838, Rahaq2_3961, Rahaq2_4387, Rahaq2_4388, Rahaq2_1355, Rahaq2_4283, Rahaq2_1928, Rahaq2_4239, Rahaq2_4240, Rahaq2_4237, Rahaq2_4423, Rahaq2_0666, Rahaq2_1784, Rahaq2_1972, Rahaq2_2291, Rahaq2_2074, Rahaq2_3786, Rahaq2_1558, Rahaq2_2085, Rahaq2_3799, Rahaq2_3800, Rahaq2_3801, Rahaq2_4289, Rahaq2_3179, Rahaq2_3180, Rahaq2_0050, Rahaq2_0051, Rahaq2_0052, Rahaq2_1226, Rahaq2_5071, Rahaq2_3842, Rahaq2_3843, Rahaq2_3844, Rahaq2_1842, Rahaq2_2276